The Consensus Genome-Scale Metabolic Model of Yeast (hongzhonglu/digital_cell_course): Porphyrin and chlorophyll metabolism
Organism: Saccharomyces cerevisiae S288C
13 reactions and 22 genes.

reaction | equation | compartment | EC | gene rule | PMID
5-aminolevulinate synthase | H+ + L-glycine + succinyl-CoA → 5-aminolevulinate + CO2 + CoA | mitochondrion | 2.3.1.37 | HEM1 [YDR232W] | -
porphobilinogen synthase | 2 5-aminolevulinate → H+ + 2 H2O + porphobilinogen | cytoplasm | 4.2.1.24 | HEM2 [YGL040C] | -
hydroxymethylbilane synthase | H2O + 4 porphobilinogen → 4 ammonium + preuroporphyrinogen | cytoplasm | 2.5.1.61 | HEM3 [YDL205C] | -
uroporphyrinogen-III synthase | preuroporphyrinogen → H2O + uroporphyrinogen III | cytoplasm | 4.2.1.75 | HEM4 [YOR278W] | -
uroporphyrinogen decarboxylase (uroporphyrinogen III) | 4 H+ + uroporphyrinogen III → 4 CO2 + coproporphyrinogen III | cytoplasm | 4.1.1.37 | HEM12 [YDR047W] | -
coproporphyrinogen oxidase (O2 required) | coproporphyrinogen III + 2 H+ + oxygen → 2 CO2 + 2 H2O + protoporphyrinogen | cytoplasm | 1.3.3.3 | HEM13 [YDR044W] | -
protoporphyrinogen oxidase | 3 oxygen + 2 protoporphyrinogen → 6 H2O + 2 protoporphyrin | mitochondrion | 1.3.3.4 | HEM14 [YER014W] | -
ferrochelatase | iron(2+) + protoporphyrin → ferroheme b + 2 H+ | mitochondrion | 4.99.1.1 | HEM15 [YOR176W] | -
Heme O synthase | farnesyl diphosphate + ferroheme b + H2O → diphosphate + heme o | mitochondrion | 2.5.1.- | COX10 [YPL172C] | 11788607
heme O monooxygenase | heme o + NADH + oxygen → H2O + heme a + NAD | mitochondrion | 1.18.1.6 | COX15 [YER141W] or (ARH1 [YDR376W] and YAH1 [YPL252C]) | 11788607
Cytochrome c apocytochrome-c-lyase | Cytochrome c ⇌ ferroheme b + Apocytochrome c | mitochondrion | 4.4.1.17, 4.4.1.- | CYC3 [YAL039C] or CYT2 [YKL087C] | -
Fe(II):NADP+ oxidoreductase | NADPH [cytoplasm] + 2 iron(3+) [extracellular] ⇌ H+ [cytoplasm] + 2 iron(2+) [cytoplasm] + NADP(+) [cytoplasm] | several | 1.16.1.7 | FRE8 [YLR047C] or FRE2 [YKL220C] or FRE1 [YLR214W] or FRE4 [YNR060W] or FRE7 [YOL152W] or FRE3 [YOR381W] or FRE5 [YOR384W] | -
Fe(II):NADP+ oxidoreductase | NADPH [cytoplasm] + 2 iron(3+) [vacuole] ⇌ H+ [cytoplasm] + 2 iron(2+) [cytoplasm] + NADP(+) [cytoplasm] | several | 1.16.1.7 | FRE6 [YLL051C] | -

Genes: HEM1, HEM13, HEM15, COX15, ARH1, YAH1, COX10, HEM3, HEM2, HEM14, HEM12, HEM4, CYC3, CYT2, FRE8, FRE2, FRE1, FRE4, FRE7, FRE3, FRE5, FRE6